Path2Models BMID000000142495: Lipoic acid metabolism
Organism: Bartonella australis (strain Aust/NH1)
4 reactions and 2 genes.
The model assigns no subsystems; reactions are grouped by the KEGG pathway of their KEGG reaction, so a group may be only a fragment of its pathway. Arrows are two-way because the pipeline did not curate directions.

- 2 5'-deoxyadenosine + 2 L-methionine zwitterion + a [lipoyl-carrier protein] N6-lipoyl-L-lysine <=> 2 S-adenosyl-L-methionine + Protein N6-(octanoyl)lysine + 2 a sulfur acceptor in the intracellular. protein N6-(octanoyl)lysine:sulfur sulfurtransferase (EC 2.8.1.8), encoded by BAnh1_05040.
- apoprotein + octanoyl-[acyl-carrier protein] <=> Protein N6-(octanoyl)lysine + holo-[acyl-carrier protein] in the intracellular. octanoyl-[acp]:protein N6-octanoyltransferase (EC 2.3.1.181), encoded by BAnh1_06960.
- holo-[acyl-carrier protein] + a [lipoyl-carrier protein] N6-lipoyl-L-lysine <=> Lipoyl-[acp] + apoprotein in the intracellular. lipoyl-[acp]:protein N6-lipoyltransferase (EC 2.3.1.181), encoded by BAnh1_06960.
- 2 5'-deoxyadenosine + 2 L-methionine zwitterion + Lipoyl-[acp] <=> 2 S-adenosyl-L-methionine + 2 a sulfur acceptor + octanoyl-[acyl-carrier protein] in the intracellular. octanoyl-[acp]:sulfur sulfurtransferase (EC 2.8.1.8), encoded by BAnh1_05040.

Genes: BAnh1_05040, BAnh1_06960